AGORA2 Aggregatibacter aphrophilus ATCC 33389: Pyruvate metabolism
Organism: Aggregatibacter aphrophilus ATCC 33389
24 reactions and 32 genes.

- Aminoacetaldehyde + H2O + NAD+ ⇌ Glycine + 2 H+ + NADH in the cytosol. aldehyde dehydrogenase (aminoacetaldehyde, nad[c]) (EC 1.2.1.3), encoded by WP_005703830.1. MetaNetX MNXR27865.
- (R)-Acetoin ⇌ (S)-Acetoin in the cytosol. (R)-Acetoin racemase, encoded by rpe or ATCC33389_RS09370.
- CO2 + NADH + Succinyl-CoA → 2-Oxoglutarate + CoA + NAD+ in the cytosol. 2-Oxogluterate synthase (EC 1.2.4.2, 1.8.1.4, 2.3.1.61), encoded by ATCC33389_RS04450 or ATCC33389_RS04455. MetaNetX MNXR595.
- D-Glyceraldehyde + H+ + NADH ⇌ Glycerol + NAD+ in the cytosol. alcohol dehydrogenase (glycerol) (EC 1.1.1.1), encoded by ATCC33389_RS04945 or EL144_RS09005. MetaNetX MNXR68334.
- L-lactate → Acetaldehyde + Formate in the cytosol. S lactate acetaldehyde lyase formate forming, encoded by ATCC33389_RS03215.
- Acetaldehyde + CoA + NAD+ ⇌ Acetyl-CoA + H+ + NADH in the cytosol. acetaldehyde dehydrogenase (acetylating) (EC 1.2.1.10), encoded by ATCC33389_RS04945. MetaNetX MNXR353.
- Acetyl-CoA + Carboxybiotin-carboxyl-carrier protein → Holocarboxylase (biotin covalent bound to Lys residue of apoC) + Malonyl-CoA in the cytosol. Acetyl-CoA:carbon-dioxide ligase (ADP-forming) (EC 6.4.1.2), encoded by ATCC33389_RS02810 and ATCC33389_RS01615. MetaNetX MNXR48676.
- Acetyl-CoA + phosphate ⇌ Acetyl phosphate + CoA in the cytosol. phosphotransacetylase (EC 2.3.1.8), encoded by ATCC33389_RS06505 or pta. MetaNetX MNXR4502.
- Acetate + ATP ⇌ Acetyl phosphate + ADP in the cytosol. acetate kinase (EC 2.7.2.1), encoded by ATCC33389_RS06510 or EL144_RS08615. MetaNetX MNXR390.
- Acetyl phosphate + H2O → Acetate + H+ + phosphate in the cytosol. acylphosphatase (2) (EC 3.6.1.7), encoded by ATCC33389_RS04245. MetaNetX MNXR461.
- Acetate + Diphosphate → Acetyl phosphate + phosphate in the cytosol. Pyrophosphate:acetate phosphotransferase, encoded by arcC or ATCC33389_RS07725. MetaNetX MNXR8294.
- 2 Ferricytochrome c + L-lactate → 2 Ferrocytochrome C + 2 H+ + Pyruvate in the cytosol. L-Lactate dehydrogenase, irreversible, encoded by ATCC33389_RS09735.
- 2-Oxobutanoate + H+ + Pyruvate → (S)-2-Aceto-2-hydroxybutanoate + CO2 in the cytosol. 2-aceto-2-hydroxybutanoate synthase (EC 2.2.1.6), encoded by ilvM. MetaNetX MNXR76182.
- D-lactate + NAD+ ⇌ H+ + NADH + Pyruvate in the cytosol. D-Lactate Dehydrogenase (EC 1.1.1.28), encoded by ATCC33389_RS04550 or ATCC33389_RS04550. Rhea 16372; KEGG R00704; MetaNetX MNXR101037.
- CoA + Pyruvate → Acetyl-CoA + Formate in the cytosol. pyruvate formate lyase (EC 2.3.1.54), encoded by (ATCC33389_RS07265 or ATCC33389_RS07210) or ATCC33389_RS07200. MetaNetX MNXR4175.
- L-lactate + Ubiquinone-8 → Pyruvate + Ubiquinol-8 in the cytosol. L-Lactate dehydrogenase (ubiquinone) (EC 1.1.2.3), encoded by ATCC33389_RS09735. MetaNetX MNXR55668.
- L-lactate + Menaquinone 8 → Menaquinol 8 + Pyruvate in the cytosol. L-Lactate dehydrogenase (menaquinone) (EC 1.1.2.3), encoded by ATCC33389_RS09735. MetaNetX MNXR69304.
- L-malate + NADP+ → CO2 + NADPH + Pyruvate in the cytosol. Malic Enzyme (NADP) (EC 1.1.1.40), encoded by ATCC33389_RS03070. Rhea 18256; KEGG R00216; MetaNetX MNXR101443.
- Dihydroxyacetone phosphate → methylglyoxal + phosphate in the cytosol. Methylglyoxal Synthase (EC 4.2.3.3), encoded by mgsA or ATCC33389_RS04235. Rhea 17940; KEGG R01016; MetaNetX MNXR101551.
- Reduced glutathione + methylglyoxal → (R)-S-lactoylglutathionate(1-) in the cytosol. Lactoylglutathione Lyase (EC 4.4.1.5), encoded by ATCC33389_RS04695 or gloA. Rhea 19072; KEGG R02530; MetaNetX MNXR100355.
- H2O + (R)-S-lactoylglutathionate(1-) → Reduced glutathione + H+ + D-lactate in the cytosol. Hydroxyacylglutathione Hydrolase (EC 3.1.2.6), encoded by ATCC33389_RS04315 or gloB. Rhea 25248; KEGG R01736; MetaNetX MNXR100353.
- 2 Ferricytochrome c + D-lactate → 2 Ferrocytochrome C + 2 H+ + Pyruvate in the cytosol. D-Lactate dehydrogenase irreversible (EC 1.1.2.4, 1.1.2.5), encoded by ATCC33389_RS04550. MetaNetX MNXR68632.
- D-lactate + Ubiquinone-8 → Pyruvate + Ubiquinol-8 in the cytosol. D-lactate dehydrogenase (EC 1.1.2.4), encoded by ATCC33389_RS04550. MetaNetX MNXR69308.
- H+ + Oxaloacetate + phosphate ⇌ CO2 + H2O + Phosphoenolpyruvate in the cytosol. phosphoenolpyruvate carboxylase, reversible (EC 4.1.1.31), encoded by ppc or ATCC33389_RS02365. MetaNetX MNXR4381.